A KEGG organism pathway
Organism: Mycobacteroides abscessus subsp. massiliense GO 06 (Prokaryotes > Bacteria > Actinomycetota > Mycobacteroides)
Projected from a reference pathway through KEGG orthologs, so not all of it need apply to this organism.

[Genes]
- MYCMA_1593: preprotein translocase subunit SecD [K03072]
- MYCMA_1592: preprotein translocase subunit SecF [K03074]
- MYCMA_2158: preprotein translocase subunit SecE [K03073]
- MYCMA_08120: preprotein translocase subunit SecG [K03075]
- secY (MYCMA_2085): preprotein translocase subunit SecY [K03076]
- MYCMA_1594: preprotein translocase subunit YajC [K03210]
- MYCMA_2683: preprotein translocase subunit YidC [K03217]
- secA (MYCMA_1296): preprotein translocase subunit SecA [K03070; EC 7.4.2.8]
- MYCMA_1964: preprotein translocase subunit SecA [K03070; EC 7.4.2.8]
- MYCMA_1778: cell division protein FtsY [K03110]
- MYCMA_1774: signal recognition particle [K03106; EC 3.6.5.4]
- MYCMA_09555: preprotein translocase subunit TatA [K03116]
- MYCMA_0721: preprotein translocase subunit TatB [K03117]
- MYCMA_09550: preprotein translocase subunit TatC [K03118]

This pathway is Bacterial secretion system - Mycobacteroides abscessus subsp. massiliense GO 06.
KEGG pathway mmv03070
Class: Environmental Information Processing > Membrane transport
